One subsystem of Path2Models BMID000000141143, a genome-scale metabolic model of Salmonella typhimurium (strain LT2 / SGSC1412 / ATCC 700720): 12 reactions and 21 genes.
The model assigns no subsystems; reactions are grouped by the KEGG pathway of their KEGG reaction, so a group may be only a fragment of its pathway. Arrows are two-way because the pipeline did not curate directions.

- H(+) + 3-phospho-D-glycerate + ADP <-> D-glycerate + ATP in the intracellular. ATP:(R)-glycerate 3-phosphotransferase (EC 2.7.1.31), encoded by glxK [STM0525] or STM2959 or garK [STM3247] or MetaCyc_GH9O_3032_MONOMER. KEGG R01514.
- 3-[alpha-D-galactosyl-(1->6)-beta-D-galactosyl]-1,2-diacyl-sn-glycerol + H2O <-> D-galactopyranose + 1,2-diacyl-3-beta-D-galactosyl-sn-glycerol in the intracellular. Digalactosyl-diacylglycerol galactohydrolase (EC 3.2.1.22), encoded by melA [STM4298]. KEGG R04470.
- H(+) + ADP + glycerone phosphate <-> ATP + glycerone in the intracellular. ATP:glycerone phosphotransferase (EC 2.7.1.29), no gene assigned. KEGG R01011.
- H(+) + NADH(2-) + glycerone <-> NAD(+) + alditol in the intracellular. glycerol:NAD+ 2-oxidoreductase (EC 1.1.1.1, 1.1.1.14, 1.1.1.287, 1.1.1.6, 1.1.99.22), encoded by STM3529 or gldA [STM4108] or MetaCyc_GH9O_4373_MONOMER or MetaCyc_GH9O_5081_MONOMER. KEGG R01034.
- H(+) + sn-glycerol 3-phosphate(2-) + ADP <-> ATP + alditol in the intracellular. ATP:glycerol 3-phosphotransferase (EC 2.7.1.30), encoded by glpK [STM4086] or MetaCyc_GH9O_5051_MONOMER. KEGG R00847.
- H(+) + glycerone + NADPH <-> NADP(+) + alditol in the intracellular. glycerol:NADP+ 2-oxidoreductase (glycerone-forming) (EC 1.1.1.-, 1.1.1.156), encoded by STM3529 or gldA [STM4108]. KEGG R01039.
- H2O + sn-glycerol 3-phosphate(2-) <-> alditol + phosphate in the intracellular. sn-glycerol-3-phosphate phosphohydrolase (EC 3.1.3.21), encoded by glpK [STM4086]. KEGG R00841.
- a 1,2-diacylglycerol-3-phosphate + CoA <-> 1-acyl-sn-glycerol 3-phosphate + acyl-CoA in the intracellular. acyl-CoA:1-acyl-sn-glycerol-3-phosphate 2-O-acyltransferase (EC 2.3.1.51), encoded by plsC [STM3173] or MetaCyc_GH9O_3953_MONOMER. KEGG R02241.
- CoA + 1-acyl-sn-glycerol 3-phosphate <-> acyl-CoA + sn-glycerol 3-phosphate(2-) in the intracellular. acyl-CoA:sn-glycerol-3-phosphate 1-O-acyltransferase (EC 2.3.1.15), encoded by plsX [STM1192] or ygiH [STM3207] or plsB [STM4235] or MetaCyc_GH9O_3992_MONOMER or MetaCyc_GH9O_5207_MONOMER. KEGG R00851.
- Diglucosyl-diacylglycerol + sn-glycerol 3-phosphate(2-) <-> Glycerophosphoglycoglycerolipid + 1,2-diacyl-sn-glycerol in the intracellular. Phosphatidylglycerol:membrane-derived-oligosaccharide-D-glucose glycerophosphotransferase (EC 2.7.8.20), encoded by mdoB [STM4541]. KEGG R05081.
- H(+) + a 1,2-diacylglycerol-3-phosphate + ADP <-> ATP + 1,2-diacyl-sn-glycerol in the intracellular. ATP:1,2-diacylglycerol 3-phosphotransferase (EC 2.7.1.107), encoded by dgkA [STM4236] or MetaCyc_GH9O_5208_MONOMER. KEGG R02240.
- 1,2-diacyl-sn-glycerol + phosphate <-> a 1,2-diacylglycerol-3-phosphate + H2O in the intracellular. 1,2-diacyl-sn-glycerol 3-phosphate phosphohydrolase (EC 3.1.3.4, 3.1.3.81), encoded by dgkA [STM4236]. KEGG R02239.

Subsystem: Glycerolipid metabolism